Tyrosine metabolism in Staphylococcus caprae C87
Subsystem of AGORA2 Staphylococcus caprae C87, a genome-scale metabolic model of Staphylococcus caprae C87, version 2.01. It holds 5 reactions and 6 genes.

1. 3, 4-Dihydroxyphenylethyleneglycol:NAD+ Oxidoreductase (34DHOXPEGOX), EC 1.1.1.1
   3,4-Dihydroxymandelaldehyde + H+ + NADH ⇌ 3,4-Dihydroxyphenylethyleneglycol + NAD+  (cytosol)
   Genes: g.1456.peg.1813

2. 2-oxo-hept-3-ene-1,7-dioate hydratase (OHEDH), EC 4.2.1.-
   2-Oxohept-3-ene-1,7-dioate + H2O → 2,4-Dihydroxyhept-2-enedioate  (cytosol)
   Genes: g.1456.peg.305

3. prephenate dehydrogenase (PPND), EC 1.3.1.12
   NAD+ + Prephenate → 3-(4-hydroxyphenyl)pyruvate + CO2 + NADH  (cytosol)
   Genes: 435838.3.842_15.peg

4. Tyrosine Transaminase (TYRTA), EC 2.6.1.1, 2.6.1.5, 2.6.1.57, 2.6.1.9
   2-Oxoglutarate + L-tyrosine ⇌ 3-(4-hydroxyphenyl)pyruvate + L-glutamate  (cytosol)
   Genes: 435838.3.1407_21.peg or 435838.3.387_17.peg

5. PrephenateNADP+ oxidoreductase(decarboxylating) (PPND2), EC 1.3.1.13
   NADP+ + Prephenate → 3-(4-hydroxyphenyl)pyruvate + CO2 + NADPH  (cytosol)
   Genes: g.1456.peg.2376